Metabolic pathways - Escherichia sp. F1 (part 2 of 9)
KEGG pathway esf01100
Organism: Escherichia sp. F1 (Prokaryotes > Bacteria > Enterobacteria > Escherichia)
Projected from a reference pathway through KEGG orthologs, so not all of it need apply to this organism.
Only part of this genome's gene assignments is listed here.

Valine/isoleucine biosynthesis, pyruvate => valine / 2-oxobutanoate => isoleucine (module M00019, complete in this genome)
Step 7: (S)-2-Aceto-2-hydroxybutanoate <=> (R)-3-Hydroxy-3-methyl-2-oxopentanoate (R05069, EC 1.1.1.86). Catalysed by ketol-acid reductoisomerase: ilvC.
Step 8: (R)-3-Hydroxy-3-methyl-2-oxopentanoate => (R)-2,3-Dihydroxy-3-methylpentanoate. (R)-2,3-Dihydroxy-3-methylpentanoate + NADP+ <=> (R)-3-Hydroxy-3-methyl-2-oxopentanoate + NADPH + H+ (R05068, EC 1.1.1.86). Catalysed by ketol-acid reductoisomerase: ilvC.
Step 9: (R)-2,3-Dihydroxy-3-methylpentanoate <=> (S)-3-Methyl-2-oxopentanoic acid. (R)-2,3-Dihydroxy-3-methylpentanoate <=> (S)-3-Methyl-2-oxopentanoic acid + H2O (R05070, EC 4.2.1.9). Catalysed by dihydroxy-acid dehydratase: ilvD.
Step 10: (S)-3-Methyl-2-oxopentanoic acid <=> L-Isoleucine. L-Isoleucine + 2-Oxoglutarate <=> (S)-3-Methyl-2-oxopentanoic acid + L-Glutamate (R02199, EC 2.6.1.42). Catalysed by branched-chain amino acid aminotransferase: ilvE.

Heme biosynthesis, plants and bacteria, glutamate => heme (module M00121, complete in this genome)
Step 1: L-Glutamate <=> L-Glutamyl-tRNA(Glu). tRNA(Glu) + L-Glutamate + ATP <=> L-Glutamyl-tRNA(Glu) + Diphosphate + AMP (R05578, EC 6.1.1.17). Catalysed by glutamyl-tRNA synthetase: gltX (ACK8NJ_06815).
Step 2: L-Glutamyl-tRNA(Glu) <=> (S)-4-Amino-5-oxopentanoate. L-Glutamyl-tRNA(Glu) + NADPH + H+ <=> (S)-4-Amino-5-oxopentanoate + tRNA(Glu) + NADP+ (R04109, EC 1.2.1.70). Catalysed by glutamyl-tRNA reductase: hemA (ACK8NJ_13420).
Step 3: (S)-4-Amino-5-oxopentanoate <=> 5-Aminolevulinate. 5-Aminolevulinate <=> (S)-4-Amino-5-oxopentanoate (R02272, EC 5.4.3.8). Catalysed by glutamate-1-semialdehyde 2,1-aminomutase: hemL (ACK8NJ_19085).
Step 4: 5-Aminolevulinate <=> Porphobilinogen. 2 5-Aminolevulinate <=> Porphobilinogen + 2 H2O (R00036, EC 4.2.1.24). Catalysed by porphobilinogen synthase: hemB (ACK8NJ_17915).
Step 5: Porphobilinogen <=> Hydroxymethylbilane. 4 Porphobilinogen + H2O <=> Hydroxymethylbilane + 4 Ammonia (R00084, EC 2.5.1.61). Catalysed by hydroxymethylbilane synthase: hemC (ACK8NJ_23270).
Step 6: Hydroxymethylbilane <=> Uroporphyrinogen III. Hydroxymethylbilane <=> Uroporphyrinogen III + H2O (R03165, EC 4.2.1.75). Catalysed by uroporphyrinogen-III synthase: hemD (ACK8NJ_23275).
Step 7: Uroporphyrinogen III <=> Coproporphyrinogen III. Uroporphyrinogen III <=> Coproporphyrinogen III + 4 CO2 (R03197, EC 4.1.1.37). Catalysed by uroporphyrinogen decarboxylase: hemE (ACK8NJ_22320).
Step 8: Coproporphyrinogen III <=> Protoporphyrinogen IX. Coproporphyrinogen III + Oxygen <=> Protoporphyrinogen IX + 2 CO2 + 2 H2O (R03220, EC 1.3.3.3). Catalysed by coproporphyrinogen III oxidase: hemF (ACK8NJ_06630). Alternatively: Coproporphyrinogen III + 2 S-Adenosyl-L-methionine <=> Protoporphyrinogen IX + 2 CO2 + 2 L-Methionine + 2 5'-Deoxyadenosine (R06895, EC 1.3.98.3). Catalysed by oxygen-independent coproporphyrinogen III oxidase: hemN (ACK8NJ_22960).
Step 9: Protoporphyrinogen IX <=> Protoporphyrin. Protoporphyrinogen IX + 3 Quinone <=> Protoporphyrin + 3 Hydroquinone (R09489, EC 1.3.5.3). Catalysed by menaquinone-dependent protoporphyrinogen oxidase: hemG (ACK8NJ_23045).
Step 10: Protoporphyrin <=> Heme. Protoporphyrin + Fe2+ <=> Heme + 2 H+ (R00310, EC 4.98.1.1). Catalysed by protoporphyrin/coproporphyrin ferrochelatase: hemH (ACK8NJ_17375).

Histidine biosynthesis, PRPP => histidine (module M00026, complete in this genome)
Step 1: 5-Phospho-alpha-D-ribose 1-diphosphate <=> 1-(5-Phospho-D-ribosyl)-ATP. 1-(5-Phospho-D-ribosyl)-ATP + Diphosphate <=> ATP + 5-Phospho-alpha-D-ribose 1-diphosphate (R01071, EC 2.4.2.17). Catalysed by ATP phosphoribosyltransferase: hisG (ACK8NJ_09170).
Step 2: 1-(5-Phospho-D-ribosyl)-ATP <=> Phosphoribosyl-AMP. 1-(5-Phospho-D-ribosyl)-ATP + H2O <=> Phosphoribosyl-AMP + Diphosphate (R04035, EC 3.6.1.31). Catalysed by phosphoribosyl-AMP cyclohydrolase / phosphoribosyl-ATP pyrophosphohydrolase: hisIE (ACK8NJ_09135).
Step 3: Phosphoribosyl-AMP <=> 5-(5-Phospho-D-ribosylaminoformimino)-1-(5-phosphoribosyl)-imidazole-4-carboxamide. Phosphoribosyl-AMP + H2O <=> 5-(5-Phospho-D-ribosylaminoformimino)-1-(5-phosphoribosyl)-imidazole-4-carboxamide (R04037, EC 3.5.4.19). Catalysed by phosphoribosyl-AMP cyclohydrolase / phosphoribosyl-ATP pyrophosphohydrolase: hisIE.
Step 4: 5-(5-Phospho-D-ribosylaminoformimino)-1-(5-phosphoribosyl)-imidazole-4-carboxamide <=> N-(5'-Phospho-D-1'-ribulosylformimino)-5-amino-1-(5''-phospho-D-ribosyl)-4-imidazolecarboxamide (R04640, EC 5.3.1.16). Catalysed by phosphoribosylformimino-5-aminoimidazole carboxamide ribotide isomerase: hisA (ACK8NJ_09145).
Step 5: N-(5'-Phospho-D-1'-ribulosylformimino)-5-amino-1-(5''-phospho-D-ribosyl)-4-imidazolecarboxamide <=> D-erythro-1-(Imidazol-4-yl)glycerol 3-phosphate. N-(5'-Phospho-D-1'-ribulosylformimino)-5-amino-1-(5''-phospho-D-ribosyl)-4-imidazolecarboxamide + L-Glutamine <=> D-erythro-1-(Imidazol-4-yl)glycerol 3-phosphate + 1-(5'-Phosphoribosyl)-5-amino-4-imidazolecarboxamide + L-Glutamate (R04558, EC 4.3.2.10). Catalysed by imidazole glycerol-phosphate synthase subunit HisF: hisF (ACK8NJ_09140); imidazole glycerol-phosphate synthase subunit HisH: hisH (ACK8NJ_09150).
Step 6: D-erythro-1-(Imidazol-4-yl)glycerol 3-phosphate <=> 3-(Imidazol-4-yl)-2-oxopropyl phosphate. D-erythro-1-(Imidazol-4-yl)glycerol 3-phosphate <=> 3-(Imidazol-4-yl)-2-oxopropyl phosphate + H2O (R03457, EC 4.2.1.19). Catalysed by imidazoleglycerol-phosphate dehydratase / histidinol-phosphatase: hisB (ACK8NJ_09155).
Step 7: 3-(Imidazol-4-yl)-2-oxopropyl phosphate <=> L-Histidinol phosphate. L-Histidinol phosphate + 2-Oxoglutarate <=> 3-(Imidazol-4-yl)-2-oxopropyl phosphate + L-Glutamate (R03243, EC 2.6.1.9). Catalysed by histidinol-phosphate aminotransferase: hisC (ACK8NJ_09160).
Step 8: L-Histidinol phosphate <=> L-Histidinol. L-Histidinol phosphate + H2O <=> L-Histidinol + Orthophosphate (R03013, EC 3.1.3.15). Catalysed by imidazoleglycerol-phosphate dehydratase / histidinol-phosphatase: hisB.
Step 9: L-Histidinol <=> L-Histidinal. L-Histidinol + NAD+ <=> L-Histidinal + NADH + H+ (R03012, EC 1.1.1.23). Catalysed by histidinol dehydrogenase: hisD (ACK8NJ_09165).
Step 10: L-Histidinal <=> L-Histidine. L-Histidinal + H2O + NAD+ <=> L-Histidine + NADH + H+ (R01163, EC 1.1.1.23). Catalysed by histidinol dehydrogenase: hisD.

KDO2-lipid A biosynthesis, Raetz pathway, LpxL-LpxM type (module M00060, complete in this genome)
Step 1: UDP-N-acetyl-alpha-D-glucosamine <=> UDP-3-O-(3-hydroxytetradecanoyl)-N-acetylglucosamine. (3R)-3-Hydroxytetradecanoyl-[acyl-carrier protein] + UDP-N-acetyl-alpha-D-glucosamine <=> Acyl-carrier protein + UDP-3-O-(3-hydroxytetradecanoyl)-N-acetylglucosamine (R04567, EC 2.3.1.129). Catalysed by UDP-N-acetylglucosamine acyltransferase: lpxA (ACK8NJ_18950).
Step 2: UDP-3-O-(3-hydroxytetradecanoyl)-N-acetylglucosamine <=> UDP-3-O-(3-hydroxytetradecanoyl)-D-glucosamine. UDP-3-O-(3-hydroxytetradecanoyl)-N-acetylglucosamine + H2O <=> UDP-3-O-(3-hydroxytetradecanoyl)-D-glucosamine + Acetate (R04587, EC 3.5.1.108). Catalysed by UDP-3-O-[3-hydroxymyristoyl] N-acetylglucosamine deacetylase: lpxC (ACK8NJ_19370).
Step 3: UDP-3-O-(3-hydroxytetradecanoyl)-D-glucosamine <=> UDP-2,3-bis(3-hydroxytetradecanoyl)glucosamine. UDP-3-O-(3-hydroxytetradecanoyl)-D-glucosamine + (3R)-3-Hydroxytetradecanoyl-[acyl-carrier protein] <=> UDP-2,3-bis(3-hydroxytetradecanoyl)glucosamine + Acyl-carrier protein (R04550, EC 2.3.1.191). Catalysed by UDP-3-O-[3-hydroxymyristoyl] glucosamine N-acyltransferase: lpxD (ACK8NJ_18960).
Step 4: UDP-2,3-bis(3-hydroxytetradecanoyl)glucosamine <=> Lipid X. UDP-2,3-bis(3-hydroxytetradecanoyl)glucosamine + H2O <=> UMP + Lipid X (R04549, EC 3.6.1.54). Catalysed by UDP-2,3-diacylglucosamine hydrolase: lpxH (ACK8NJ_17110).
Step 5: UDP-2,3-bis(3-hydroxytetradecanoyl)glucosamine + Lipid X <=> Lipid A disaccharide. UDP-2,3-bis(3-hydroxytetradecanoyl)glucosamine + Lipid X <=> UDP + Lipid A disaccharide (R04606, EC 2.4.1.182). Catalysed by lipid-A-disaccharide synthase: lpxB (ACK8NJ_18945).
Step 6: Lipid A disaccharide <=> 2,3,2'3'-Tetrakis(3-hydroxytetradecanoyl)-D-glucosaminyl-1,6-beta-D-glucosamine 1,4'-bisphosphate. ATP + Lipid A disaccharide <=> ADP + 2,3,2'3'-Tetrakis(3-hydroxytetradecanoyl)-D-glucosaminyl-1,6-beta-D-glucosamine 1,4'-bisphosphate (R04657, EC 2.7.1.130). Catalysed by tetraacyldisaccharide 4'-kinase: lpxK (ACK8NJ_15295).
Step 7: 2,3,2'3'-Tetrakis(3-hydroxytetradecanoyl)-D-glucosaminyl-1,6-beta-D-glucosamine 1,4'-bisphosphate <=> 3-Deoxy-D-manno-octulosonyl-lipid IV(A). 2,3,2'3'-Tetrakis(3-hydroxytetradecanoyl)-D-glucosaminyl-1,6-beta-D-glucosamine 1,4'-bisphosphate + CMP-3-deoxy-D-manno-octulosonate <=> 3-Deoxy-D-manno-octulosonyl-lipid IV(A) + CMP (R04658, EC 2.4.99.12). Catalysed by 3-deoxy-D-manno-octulosonic-acid transferase: waaA (ACK8NJ_00420).
Step 8: 3-Deoxy-D-manno-octulosonyl-lipid IV(A) <=> KDO2-lipid IVA. 3-Deoxy-D-manno-octulosonyl-lipid IV(A) + CMP-3-deoxy-D-manno-octulosonate <=> KDO2-lipid IVA + CMP (R05074, EC 2.4.99.13). Catalysed by 3-deoxy-D-manno-octulosonic-acid transferase: waaA.
Step 9: KDO2-lipid IVA <=> Lauroyl-KDO2-lipid IV(A). Dodecanoyl-[acyl-carrier protein] + KDO2-lipid IVA <=> Lauroyl-KDO2-lipid IV(A) + Acyl-carrier protein (R05146, EC 2.3.1.241). Catalysed by Kdo2-lipid IVA lauroyltransferase/acyltransferase: lpxL (ACK8NJ_14465).
Step 10: Lauroyl-KDO2-lipid IV(A) <=> KDO2-lipid A. Tetradecanoyl-[acp] + Lauroyl-KDO2-lipid IV(A) <=> KDO2-lipid A + Acyl-carrier protein (R05075, EC 2.3.1.243). Catalysed by lauroyl-Kdo2-lipid IVA myristoyltransferase: lpxM (ACK8NJ_09915).

Glycolysis (Embden-Meyerhof pathway), glucose => pyruvate (module M00001, complete in this genome)
Step 1: alpha-D-Glucose <=> alpha-D-Glucose 6-phosphate. ATP + alpha-D-Glucose <=> ADP + alpha-D-Glucose 6-phosphate (R01786, EC 2.7.1.2). Catalysed by glucokinase: glk (ACK8NJ_06875).
Step 2: alpha-D-Glucose 6-phosphate <=> D-Fructose 6-phosphate. Reaction R13199 (pgi), as in step 9 of module M00004.
Step 3: D-Fructose 6-phosphate <=> D-Fructose 1,6-bisphosphate. ATP + D-Fructose 6-phosphate <=> ADP + D-Fructose 1,6-bisphosphate (R00756, EC 2.7.1.11). Catalysed by 6-phosphofructokinase 1: pfkA (ACK8NJ_22715); 6-phosphofructokinase 2: pfkB (ACK8NJ_10610).
Step 4: D-Fructose 1,6-bisphosphate <=> Glycerone phosphate + D-Glyceraldehyde 3-phosphate (R01068, EC 4.1.2.13). Catalysed by fructose-bisphosphate aldolase, class II: fbaA (ACK8NJ_04285); fructose-bisphosphate aldolase, class I: fbaB (ACK8NJ_08800).
Step 5: Glycerone phosphate <=> D-Glyceraldehyde 3-phosphate. D-Glyceraldehyde 3-phosphate <=> Glycerone phosphate (R01015, EC 5.3.1.1). Catalysed by triosephosphate isomerase (TIM): tpiA (ACK8NJ_22700).
Step 6: D-Glyceraldehyde 3-phosphate <=> 3-Phospho-D-glyceroyl phosphate. D-Glyceraldehyde 3-phosphate + Orthophosphate + NAD+ <=> 3-Phospho-D-glyceroyl phosphate + NADH + H+ (R01061, EC 1.2.1.12). Catalysed by glyceraldehyde 3-phosphate dehydrogenase (phosphorylating): gapA (ACK8NJ_10330), gap (ACK8NJ_12180).
Step 7: 3-Phospho-D-glyceroyl phosphate <=> 3-Phospho-D-glycerate. ATP + 3-Phospho-D-glycerate <=> ADP + 3-Phospho-D-glyceroyl phosphate (R01512, EC 2.7.2.3). Catalysed by phosphoglycerate kinase: pgk (ACK8NJ_04280).
Step 8: 3-Phospho-D-glycerate <=> 2-Phospho-D-glycerate. 2-Phospho-D-glycerate <=> 3-Phospho-D-glycerate (R01518, EC 5.4.2.11, 5.4.2.12). Catalysed by 2,3-bisphosphoglycerate-dependent phosphoglycerate mutase: gpmA (ACK8NJ_16125); 2,3-bisphosphoglycerate-independent phosphoglycerate mutase: gpmM (ACK8NJ_00510); 2,3-bisphosphoglycerate-dependent phosphoglycerate mutase: gpmB (ACK8NJ_19905).
Step 9: 2-Phospho-D-glycerate <=> Phosphoenolpyruvate. 2-Phospho-D-glycerate <=> Phosphoenolpyruvate + H2O (R00658, EC 4.2.1.11). Catalysed by enolase 1/2/3: eno (ACK8NJ_05095).
Step 10: Phosphoenolpyruvate <=> Pyruvate. ATP + Pyruvate <=> ADP + Phosphoenolpyruvate (R00200, EC 2.7.1.40). Catalysed by pyruvate kinase: pyk (ACK8NJ_09920), pykF (ACK8NJ_10850).

Lysine biosynthesis, succinyl-DAP pathway, aspartate => lysine (module M00016, complete in this genome)
Step 1: L-Aspartate <=> 4-Phospho-L-aspartate. ATP + L-Aspartate <=> ADP + 4-Phospho-L-aspartate (R00480, EC 2.7.2.4). Catalysed by aspartate kinase: lysC (ACK8NJ_22150); bifunctional aspartokinase / homoserine dehydrogenase 1: thrA (ACK8NJ_19855).
Step 2: 4-Phospho-L-aspartate <=> L-Aspartate 4-semialdehyde. L-Aspartate 4-semialdehyde + Orthophosphate + NADP+ <=> 4-Phospho-L-aspartate + NADPH + H+ (R02291, EC 1.2.1.11). Catalysed by aspartate-semialdehyde dehydrogenase: asd (ACK8NJ_01465).
Step 3: L-Aspartate 4-semialdehyde <=> (2S,4S)-4-Hydroxy-2,3,4,5-tetrahydrodipicolinate. L-Aspartate 4-semialdehyde + Pyruvate <=> (2S,4S)-4-Hydroxy-2,3,4,5-tetrahydrodipicolinate + H2O (R10147, EC 4.3.3.7). Catalysed by 4-hydroxy-tetrahydrodipicolinate synthase: dapA (ACK8NJ_06450).
Step 4: (2S,4S)-4-Hydroxy-2,3,4,5-tetrahydrodipicolinate <=> 2,3,4,5-Tetrahydrodipicolinate. 2,3,4,5-Tetrahydrodipicolinate + NAD+ + H2O <=> (2S,4S)-4-Hydroxy-2,3,4,5-tetrahydrodipicolinate + NADH + H+ (R04198, EC 1.17.1.8). Catalysed by 4-hydroxy-tetrahydrodipicolinate reductase: dapB (ACK8NJ_19710). Alternatively: 2,3,4,5-Tetrahydrodipicolinate + NADP+ + H2O <=> (2S,4S)-4-Hydroxy-2,3,4,5-tetrahydrodipicolinate + NADPH + H+ (R04199, EC 1.17.1.8). Catalysed by 4-hydroxy-tetrahydrodipicolinate reductase: dapB.
Step 5: 2,3,4,5-Tetrahydrodipicolinate <=> N-Succinyl-2-L-amino-6-oxoheptanedioate. Succinyl-CoA + 2,3,4,5-Tetrahydrodipicolinate + H2O <=> CoA + N-Succinyl-2-L-amino-6-oxoheptanedioate (R04365, EC 2.3.1.117). Catalysed by 2,3,4,5-tetrahydropyridine-2,6-dicarboxylate N-succinyltransferase: dapD (ACK8NJ_19025).
Step 6: N-Succinyl-2-L-amino-6-oxoheptanedioate <=> N-Succinyl-LL-2,6-diaminoheptanedioate. N-Succinyl-LL-2,6-diaminoheptanedioate + 2-Oxoglutarate <=> N-Succinyl-2-L-amino-6-oxoheptanedioate + L-Glutamate (R04475, EC 2.6.1.17). Catalysed by acetylornithine/N-succinyldiaminopimelate aminotransferase: argD (ACK8NJ_01835).
Step 7: N-Succinyl-LL-2,6-diaminoheptanedioate <=> LL-2,6-Diaminoheptanedioate. N-Succinyl-LL-2,6-diaminoheptanedioate + H2O <=> Succinate + LL-2,6-Diaminoheptanedioate (R02734, EC 3.5.1.18). Catalysed by succinyl-diaminopimelate desuccinylase: dapE (ACK8NJ_06490).
Step 8: LL-2,6-Diaminoheptanedioate <=> meso-2,6-Diaminoheptanedioate (R02735, EC 5.1.1.7). Catalysed by diaminopimelate epimerase: dapF (ACK8NJ_23245).
Step 9: meso-2,6-Diaminoheptanedioate <=> L-Lysine. meso-2,6-Diaminoheptanedioate <=> L-Lysine + CO2 (R00451, EC 4.1.1.20). Catalysed by diaminopimelate decarboxylase: lysA (ACK8NJ_04805).

Methionine biosynthesis, aspartate => homoserine => methionine (module M00017, complete in this genome)
Step 1: L-Aspartate <=> 4-Phospho-L-aspartate. Reaction R00480 (lysC, thrA), as in step 1 of module M00016.
Step 2: 4-Phospho-L-aspartate <=> L-Aspartate 4-semialdehyde. Reaction R02291 (asd), as in step 2 of module M00016.
Step 3: L-Aspartate 4-semialdehyde <=> L-Homoserine. L-Homoserine + NAD+ <=> L-Aspartate 4-semialdehyde + NADH + H+ (R01773, EC 1.1.1.3). Catalysed by bifunctional aspartokinase / homoserine dehydrogenase 1: thrA. Alternatively: L-Homoserine + NADP+ <=> L-Aspartate 4-semialdehyde + NADPH + H+ (R01775, EC 1.1.1.3). Catalysed by bifunctional aspartokinase / homoserine dehydrogenase 1: thrA.
Step 4: L-Homoserine <=> O-Succinyl-L-homoserine. Succinyl-CoA + L-Homoserine <=> CoA + O-Succinyl-L-homoserine (R01777, EC 2.3.1.46). Catalysed by homoserine O-succinyltransferase/O-acetyltransferase: metA (ACK8NJ_22240).
Step 5: O-Succinyl-L-homoserine <=> L-Cystathionine. O-Succinyl-L-homoserine + L-Cysteine <=> L-Cystathionine + Succinate (R03260, EC 2.5.1.48). Catalysed by cystathionine gamma-synthase: metB (ACK8NJ_22600).
Step 6: From the product of step 3: L-Homoserine <=> O-Phospho-L-homoserine. ATP + L-Homoserine <=> ADP + O-Phospho-L-homoserine (R01771, EC 2.7.1.39). Catalysed by homoserine kinase: thrB (ACK8NJ_19850).
Step 7: O-Phospho-L-homoserine <=> L-Cystathionine. Reaction R13363.
Step 8: L-Cystathionine <=> L-Homocysteine. L-Cystathionine + H2O <=> L-Homocysteine + Ammonia + Pyruvate (R01286, EC 4.4.1.13). Catalysed by cysteine-S-conjugate beta-lyase: metC (ACK8NJ_03530); cysteine-S-conjugate beta-lyase: malY (ACK8NJ_11135).
Step 9: L-Homocysteine <=> L-Methionine. 5-Methyltetrahydrofolate + L-Homocysteine <=> Tetrahydrofolate + L-Methionine (R00946, EC 2.1.1.13). Catalysed by 5-methyltetrahydrofolate--homocysteine methyltransferase: metH (ACK8NJ_22210). Alternatively: 5-Methyltetrahydropteroyltri-L-glutamate + L-Homocysteine <=> Tetrahydropteroyltri-L-glutamate + L-Methionine (R04405, EC 2.1.1.14). Catalysed by 5-methyltetrahydropteroyltriglutamate--homocysteine methyltransferase: metE (ACK8NJ_23140).

Menaquinone biosynthesis, chorismate (+ polyprenyl-PP) => menaquinol (module M00116, complete in this genome)
Step 1: Chorismate <=> Isochorismate (R01717, EC 5.4.4.2). Catalysed by menaquinone-specific isochorismate synthase: menF (ACK8NJ_07680).
Step 2: Isochorismate <=> 2-Succinyl-5-enolpyruvyl-6-hydroxy-3-cyclohexene-1-carboxylate. Isochorismate + 2-Oxoglutarate <=> 2-Succinyl-5-enolpyruvyl-6-hydroxy-3-cyclohexene-1-carboxylate + CO2 (R08165, EC 2.2.1.9). Catalysed by 2-succinyl-5-enolpyruvyl-6-hydroxy-3-cyclohexene-1-carboxylate synthase: menD (ACK8NJ_07685).
Step 3: 2-Succinyl-5-enolpyruvyl-6-hydroxy-3-cyclohexene-1-carboxylate <=> (1R,6R)-6-Hydroxy-2-succinylcyclohexa-2,4-diene-1-carboxylate. 2-Succinyl-5-enolpyruvyl-6-hydroxy-3-cyclohexene-1-carboxylate <=> (1R,6R)-6-Hydroxy-2-succinylcyclohexa-2,4-diene-1-carboxylate + Pyruvate (R08166, EC 4.2.99.20). Catalysed by 2-succinyl-6-hydroxy-2,4-cyclohexadiene-1-carboxylate synthase: menH (ACK8NJ_07690).
Step 4: (1R,6R)-6-Hydroxy-2-succinylcyclohexa-2,4-diene-1-carboxylate <=> 2-Succinylbenzoate. 2-Succinylbenzoate + H2O <=> (1R,6R)-6-Hydroxy-2-succinylcyclohexa-2,4-diene-1-carboxylate (R04031, EC 4.2.1.113). Catalysed by o-succinylbenzoate synthase: menC (ACK8NJ_07700).
Step 5: 2-Succinylbenzoate <=> 2-Succinylbenzoyl-CoA. ATP + 2-Succinylbenzoate + CoA <=> AMP + Diphosphate + 2-Succinylbenzoyl-CoA (R04030, EC 6.2.1.26). Catalysed by o-succinylbenzoate---CoA ligase: menE (ACK8NJ_07705).
Step 6: 2-Succinylbenzoyl-CoA <=> 1,4-Dihydroxy-2-naphthoyl-CoA. 2-Succinylbenzoyl-CoA <=> 1,4-Dihydroxy-2-naphthoyl-CoA + H2O (R07263, EC 4.1.3.36). Catalysed by naphthoate synthase: menB (ACK8NJ_07695).
Step 7: 1,4-Dihydroxy-2-naphthoyl-CoA <=> 1,4-Dihydroxy-2-naphthoate. 1,4-Dihydroxy-2-naphthoyl-CoA + H2O <=> 1,4-Dihydroxy-2-naphthoate + CoA (R07262, EC 3.1.2.28). Catalysed by 1,4-dihydroxy-2-naphthoyl-CoA hydrolase: menI (ACK8NJ_10800).
Step 8: 1,4-Dihydroxy-2-naphthoate + all-trans-Polyprenyl diphosphate <=> Demethylmenaquinol. all-trans-Polyprenyl diphosphate + 1,4-Dihydroxy-2-naphthoate <=> Demethylmenaquinol + Diphosphate + CO2 (R10757, EC 2.5.1.74). Catalysed by 1,4-dihydroxy-2-naphthoate polyprenyltransferase: menA (ACK8NJ_22645).
Step 9: Demethylmenaquinol <=> Menaquinol. Demethylmenaquinol + S-Adenosyl-L-methionine <=> Menaquinol + S-Adenosyl-L-homocysteine (R09736, EC 2.1.1.163). Catalysed by demethylmenaquinone methyltransferase / 2-methoxy-6-polyprenyl-1,4-benzoquinol methylase: ubiE (ACK8NJ_23120).

Ubiquinone biosynthesis, prokaryotes, chorismate (+ polyprenyl-PP) => ubiquinol (module M00117, complete in this genome)
Step 1: Chorismate <=> 4-Hydroxybenzoate. 4-Hydroxybenzoate + Pyruvate <=> Chorismate (R01302, EC 4.1.3.40). Catalysed by chorismate lyase: ubiC (ACK8NJ_22075).
Step 2: 4-Hydroxybenzoate + all-trans-Polyprenyl diphosphate <=> 4-Hydroxy-3-polyprenylbenzoate. all-trans-Polyprenyl diphosphate + 4-Hydroxybenzoate <=> 4-Hydroxy-3-polyprenylbenzoate + Diphosphate (R05000, EC 2.5.1.39). Catalysed by 4-hydroxybenzoate polyprenyltransferase: ubiA (ACK8NJ_22070).
Step 3: 4-Hydroxy-3-polyprenylbenzoate <=> 2-Polyprenylphenol. 2-Polyprenylphenol + CO2 <=> 4-Hydroxy-3-polyprenylbenzoate (R04985, EC 4.1.1.98). Catalysed by 4-hydroxy-3-polyprenylbenzoate decarboxylase: ubiD (ACK8NJ_23080); flavin prenyltransferase: ubiX (ACK8NJ_07470).
Step 4: 2-Polyprenylphenol <=> 2-Polyprenyl-6-hydroxyphenol. 2-Polyprenylphenol + NADPH + H+ + Oxygen <=> 2-Polyprenyl-6-hydroxyphenol + NADP+ + H2O (R08768, EC 1.14.13.240). Catalysed by 2-polyprenylphenol 6-hydroxylase: ubiI (ACK8NJ_04380).
Step 5: 2-Polyprenyl-6-hydroxyphenol <=> 2-Polyprenyl-6-methoxyphenol. 2-Polyprenyl-6-hydroxyphenol + S-Adenosyl-L-methionine <=> 2-Polyprenyl-6-methoxyphenol + S-Adenosyl-L-homocysteine (R08769, EC 2.1.1.222). Catalysed by 2-polyprenyl-6-hydroxyphenyl methylase / 3-demethylubiquinone-9 3-methyltransferase: ubiG (ACK8NJ_07865).
Step 6: 2-Polyprenyl-6-methoxyphenol <=> 2-Methoxy-6-all-trans-polyprenyl-1,4-benzoquinol. 2-Polyprenyl-6-methoxyphenol + Oxygen <=> 2-Methoxy-6-all-trans-polyprenyl-1,4-benzoquinol + H2O (R12658, EC 1.14.13.-). Catalysed by 2-octaprenyl-6-methoxyphenol hydroxylase: ubiH (ACK8NJ_04375).
Step 7: 2-Methoxy-6-all-trans-polyprenyl-1,4-benzoquinol <=> 5-Methoxy-2-methyl-3-(all-trans-polyprenyl)benzene-1,4-diol. S-Adenosyl-L-methionine + 2-Methoxy-6-all-trans-polyprenyl-1,4-benzoquinol <=> S-Adenosyl-L-homocysteine + 5-Methoxy-2-methyl-3-(all-trans-polyprenyl)benzene-1,4-diol (R09737, EC 2.1.1.201). Catalysed by demethylmenaquinone methyltransferase / 2-methoxy-6-polyprenyl-1,4-benzoquinol methylase: ubiE.
Step 8: 5-Methoxy-2-methyl-3-(all-trans-polyprenyl)benzene-1,4-diol <=> 3-Demethylubiquinol. 5-Methoxy-2-methyl-3-(all-trans-polyprenyl)benzene-1,4-diol + Reduced acceptor + Oxygen <=> 3-Demethylubiquinol + Acceptor + H2O (R12067, EC 1.14.99.60). Catalysed by 3-demethoxyubiquinol 3-hydroxylase: ubiF (ACK8NJ_16590).
Step 9: 3-Demethylubiquinol <=> Ubiquinol. S-Adenosyl-L-methionine + 3-Demethylubiquinol <=> S-Adenosyl-L-homocysteine + Ubiquinol (R12657, EC 2.1.1.64). Catalysed by 2-polyprenyl-6-hydroxyphenyl methylase / 3-demethylubiquinone-9 3-methyltransferase: ubiG.

Deoxyribonucleotide biosynthesis, ADP/GDP/CDP/UDP => dATP/dGTP/dCTP/dUTP (module M00053, complete in this genome)
Step 1: ADP <=> dADP. dADP + Thioredoxin disulfide + H2O <=> Thioredoxin + ADP (R02017, EC 1.17.4.1). Catalysed by ribonucleoside-diphosphate reductase alpha chain: nrdE (ACK8NJ_05580), nrdA (ACK8NJ_07850); ribonucleoside-diphosphate reductase beta chain: nrdF (ACK8NJ_05575), nrdB (ACK8NJ_07845).
Step 2: dADP <=> dATP. ATP + dADP <=> ADP + dATP (R01137, EC 2.7.4.6). Catalysed by nucleoside-diphosphate kinase: ndk (ACK8NJ_06230).
Step 3: New starting compound: GDP <=> dGDP. dGDP + Thioredoxin disulfide + H2O <=> GDP + Thioredoxin (R02019, EC 1.17.4.1). Catalysed by ribonucleoside-diphosphate reductase alpha chain: nrdE, nrdA; ribonucleoside-diphosphate reductase beta chain: nrdF, nrdB.
Step 4: dGDP <=> dGTP. ATP + dGDP <=> ADP + dGTP (R01857, EC 2.7.4.6). Catalysed by nucleoside-diphosphate kinase: ndk.
Step 5: New starting compound: CDP <=> dCDP. dCDP + Thioredoxin disulfide + H2O <=> Thioredoxin + CDP (R02024, EC 1.17.4.1). Catalysed by ribonucleoside-diphosphate reductase alpha chain: nrdE, nrdA; ribonucleoside-diphosphate reductase beta chain: nrdF, nrdB.
Step 6: dCDP <=> dCTP. ATP + dCDP <=> ADP + dCTP (R02326, EC 2.7.4.6). Catalysed by nucleoside-diphosphate kinase: ndk.
Step 7: New starting compound: UDP <=> dUDP. dUDP + Thioredoxin disulfide + H2O <=> Thioredoxin + UDP (R02018, EC 1.17.4.1). Catalysed by ribonucleoside-diphosphate reductase alpha chain: nrdE, nrdA; ribonucleoside-diphosphate reductase beta chain: nrdF, nrdB.
Step 8: dUDP <=> dUTP. ATP + dUDP <=> ADP + dUTP (R02331, EC 2.7.4.6). Catalysed by nucleoside-diphosphate kinase: ndk.

Gluconeogenesis, oxaloacetate => fructose-6P (module M00003, complete in this genome)
Step 1: Oxaloacetate <=> Phosphoenolpyruvate. ATP + Oxaloacetate <=> ADP + Phosphoenolpyruvate + CO2 (R00341, EC 4.1.1.49). Catalysed by phosphoenolpyruvate carboxykinase (ATP): pckA (ACK8NJ_01645).
Step 2: Phosphoenolpyruvate <=> 2-Phospho-D-glycerate. Reaction R00658 (eno), as in step 9 of module M00001.
Step 3: 2-Phospho-D-glycerate <=> 3-Phospho-D-glycerate. Reaction R01518 (gpmA, gpmM, gpmB), as in step 8 of module M00001.
Step 4: 3-Phospho-D-glycerate <=> 3-Phospho-D-glyceroyl phosphate. Reaction R01512 (pgk), as in step 7 of module M00001.
Step 5: 3-Phospho-D-glyceroyl phosphate <=> D-Glyceraldehyde 3-phosphate. Reaction R01061 (gapA, gap), as in step 6 of module M00001.
Step 6: D-Glyceraldehyde 3-phosphate <=> Glycerone phosphate. Reaction R01015 (tpiA), as in step 5 of module M00001.
Step 7: Glycerone phosphate + D-Glyceraldehyde 3-phosphate <=> D-Fructose 1,6-bisphosphate. Reaction R01068 (fbaA, fbaB), as in step 4 of module M00001.
Step 8: D-Fructose 1,6-bisphosphate <=> D-Fructose 6-phosphate. D-Fructose 1,6-bisphosphate + H2O <=> D-Fructose 6-phosphate + Orthophosphate (R00762, EC 3.1.3.11). Catalysed by fructose-1,6-bisphosphatase II: glpX (ACK8NJ_04260), glpX (ACK8NJ_22670); fructose-1,6-bisphosphatase I: fbp (ACK8NJ_20665).

C5 isoprenoid biosynthesis, non-mevalonate pathway (module M00096, complete in this genome)
Step 1: D-Glyceraldehyde 3-phosphate + Pyruvate <=> 1-Deoxy-D-xylulose 5-phosphate. Pyruvate + D-Glyceraldehyde 3-phosphate <=> 1-Deoxy-D-xylulose 5-phosphate + CO2 (R05636, EC 2.2.1.7). Catalysed by 1-deoxy-D-xylulose-5-phosphate synthase: dxs (ACK8NJ_17650).
Step 2: 1-Deoxy-D-xylulose 5-phosphate <=> 2-C-Methyl-D-erythritol 4-phosphate. 2-C-Methyl-D-erythritol 4-phosphate + NADP+ <=> 1-Deoxy-D-xylulose 5-phosphate + NADPH + H+ (R05688, EC 1.1.1.267). Catalysed by 1-deoxy-D-xylulose-5-phosphate reductoisomerase: ispC (ACK8NJ_18990).
Step 3: 2-C-Methyl-D-erythritol 4-phosphate <=> 4-(Cytidine 5'-diphospho)-2-C-methyl-D-erythritol. Reaction R05633.
Step 4: 4-(Cytidine 5'-diphospho)-2-C-methyl-D-erythritol <=> 2-Phospho-4-(cytidine 5'-diphospho)-2-C-methyl-D-erythritol. 4-(Cytidine 5'-diphospho)-2-C-methyl-D-erythritol + ATP <=> 2-Phospho-4-(cytidine 5'-diphospho)-2-C-methyl-D-erythritol + ADP (R05634, EC 2.7.1.148). Catalysed by 4-diphosphocytidyl-2-C-methyl-D-erythritol kinase: ispE (ACK8NJ_13430).
Step 5: 2-Phospho-4-(cytidine 5'-diphospho)-2-C-methyl-D-erythritol <=> 2-C-Methyl-D-erythritol 2,4-cyclodiphosphate. 2-Phospho-4-(cytidine 5'-diphospho)-2-C-methyl-D-erythritol <=> 2-C-Methyl-D-erythritol 2,4-cyclodiphosphate + CMP (R05637, EC 4.6.1.12). Catalysed by 2-C-methyl-D-erythritol 2,4-cyclodiphosphate synthase: ispF (ACK8NJ_05225).
Step 6: 2-C-Methyl-D-erythritol 2,4-cyclodiphosphate <=> 1-Hydroxy-2-methyl-2-butenyl 4-diphosphate. 2-C-Methyl-D-erythritol 2,4-cyclodiphosphate + 2 Reduced ferredoxin <=> 1-Hydroxy-2-methyl-2-butenyl 4-diphosphate + H2O + 2 Oxidized ferredoxin (R08689, EC 1.17.7.1). Catalysed by (E)-4-hydroxy-3-methylbut-2-enyl-diphosphate synthase: ispG (ACK8NJ_06245). Alternatively: 1-Hydroxy-2-methyl-2-butenyl 4-diphosphate + H2O + Oxidized flavodoxin <=> 2-C-Methyl-D-erythritol 2,4-cyclodiphosphate + Reduced flavodoxin (R10859, EC 1.17.7.3). Catalysed by (E)-4-hydroxy-3-methylbut-2-enyl-diphosphate synthase: ispG.
Step 7: 1-Hydroxy-2-methyl-2-butenyl 4-diphosphate <=> Isopentenyl diphosphate. 1-Hydroxy-2-methyl-2-butenyl 4-diphosphate + 2 Reduced ferredoxin + 2 H+ <=> Isopentenyl diphosphate + 2 Oxidized ferredoxin + H2O (R05884, EC 1.17.7.4). Catalysed by 4-hydroxy-3-methylbut-2-en-1-yl diphosphate reductase: ispH (ACK8NJ_19720).
Step 8: Isopentenyl diphosphate <=> Dimethylallyl diphosphate (R01123, EC 5.3.3.2). Catalysed by isopentenyl-diphosphate Delta-isomerase: idi (ACK8NJ_04465).

Pimeloyl-ACP biosynthesis, BioC-BioH pathway, malonyl-ACP => pimeloyl-ACP (module M00572, complete in this genome)
Step 1: Malonyl-[acyl-carrier protein] <=> Malonyl-[acp] methyl ester. S-Adenosyl-L-methionine + Malonyl-[acyl-carrier protein] <=> S-Adenosyl-L-homocysteine + Malonyl-[acp] methyl ester (R09543, EC 2.1.1.197). Catalysed by malonyl-CoA O-methyltransferase: bioC (ACK8NJ_16015).
Step 2: Malonyl-[acp] methyl ester <=> 3-Ketoglutaryl-[acp] methyl ester. Malonyl-[acp] methyl ester + Malonyl-[acyl-carrier protein] <=> 3-Ketoglutaryl-[acp] methyl ester + CO2 + Acyl-carrier protein (R10115, EC 2.3.1.179, 2.3.1.41). Catalysed by 3-oxoacyl-[acyl-carrier-protein] synthase I: fabB; 3-oxoacyl-[acyl-carrier-protein] synthase II: fabF.
Step 3: 3-Ketoglutaryl-[acp] methyl ester <=> 3-Hydroxyglutaryl-[acp] methyl ester. Reaction R10116.
Step 4: 3-Hydroxyglutaryl-[acp] methyl ester <=> Enoylglutaryl-[acp] methyl ester. 3-Hydroxyglutaryl-[acp] methyl ester <=> Enoylglutaryl-[acp] methyl ester + H2O (R10117, EC 4.2.1.59). Catalysed by 3-hydroxyacyl-[acyl-carrier-protein] dehydratase: fabZ.
Step 5: Enoylglutaryl-[acp] methyl ester <=> Glutaryl-[acp] methyl ester. Enoylglutaryl-[acp] methyl ester + NADPH + H+ <=> Glutaryl-[acp] methyl ester + NADP+ (R10118, EC 1.3.1.10). Catalysed by enoyl-[acyl-carrier protein] reductase I: fabI.
Step 6: Glutaryl-[acp] methyl ester <=> 3-Ketopimeloyl-[acp] methyl ester. Glutaryl-[acp] methyl ester + Malonyl-[acyl-carrier protein] <=> 3-Ketopimeloyl-[acp] methyl ester + CO2 + Acyl-carrier protein (R10119, EC 2.3.1.179, 2.3.1.41). Catalysed by 3-oxoacyl-[acyl-carrier-protein] synthase I: fabB; 3-oxoacyl-[acyl-carrier-protein] synthase II: fabF.
Step 7: 3-Ketopimeloyl-[acp] methyl ester <=> 3-Hydroxypimeloyl-[acp] methyl ester. Reaction R10120.
Step 8: 3-Hydroxypimeloyl-[acp] methyl ester <=> Enoylpimeloyl-[acp] methyl ester. 3-Hydroxypimeloyl-[acp] methyl ester <=> Enoylpimeloyl-[acp] methyl ester + H2O (R10121, EC 4.2.1.59). Catalysed by 3-hydroxyacyl-[acyl-carrier-protein] dehydratase: fabZ.
